One subsystem of 1_base (AuReMe/MeneVal), a genome-scale metabolic model of an organism or community that the file does not name: 4 reactions and 14 genes.

- L-alanine ⇌ D-alanine in the cytosol. Alanine racemase, catabolic, encoded by (c5028) or (c1639) or (c2014).
- L-aspartate + 2-oxoglutarate ⇌ oxaloacetate + L-glutamate in the cytosol. Aspartate aminotransferase, encoded by (c2831) or (c1070) or (c2916) or (c1863).
- (S)-malate + NAD+ ⇌ oxaloacetate + NADH + H+ in the cytosol. NAD-dependent malic enzyme, encoded by (c2751) or (c0885) or (c4396) or (c1912) or (c3991).
- H+ + phosphoenolpyruvate + ADP → pyruvate + ATP in the cytosol. Pyruvate kinase I, encoded by (c2268) or (c2071).

Genes: c5028, c1639, c2014, c2831, c1070, c2916, c1863, c2751, c0885, c4396, c1912, c3991, c2268, c2071

Subsystem: anaerobic energy metabolism (invertebrates, cytosol)